JX_bin_31_pep (JianfengLiu1/Biohydrogen_GEMs_iMeta): Transport, extracellular
Organism: an organism or community that the file does not name
31 reactions and 18 genes.
The model file names no subsystems; reactions are grouped by the subsystem or pathway that their identifiers have in BiGG, VMH, KEGG or MetaCyc, so a group may be only a fragment of its pathway.

1. Acetaldehyde reversible transport
   Acetaldehyde [extracellular space] <-> Acetaldehyde [cytosol]
   Genes: none (spontaneous)
   MetaNetX MNXR95212

2. Transport of N-Acetyl-L-Glutamate, Diffusion
   N-Acetyl-L-glutamate [cytosol] <-> N-Acetyl-L-glutamate [extracellular space]

3. N-acetyl-D-mannosamine transport via PTS
   N-Acetyl-D-mannosamine [extracellular space] + Phosphoenolpyruvate [cytosol] -> N-Acetyl-D-mannosamine 6-phosphate [cytosol] + Pyruvate [cytosol]
   Genes: JX_bin_31_GM000330 or JX_bin_31_GM000520
   MetaNetX MNXR95275

4. L alanine reversible transport via proton symport
   L-Alanine [extracellular space] + H+ [extracellular space] -> L-Alanine [cytosol] + H+ [cytosol]
   Genes: JX_bin_31_GM000871
   Rhea 29443, 29444; MetaNetX MNXR95704

5. Alanine-Sodium symporter
   L-Alanine [extracellular space] + Sodium [extracellular space] -> L-Alanine [cytosol] + Sodium [cytosol]
   Genes: JX_bin_31_GM000871
   Rhea 29283, 29284; MetaNetX MNXR95692

6. L arabinoase extracellular transport
   L-Arabinose [extracellular space] <-> L-Arabinose [cytosol]
   MetaNetX MNXR95913

7. Biotin uptake
   Biotin [extracellular space] + H+ [extracellular space] -> Biotin [cytosol] + H+ [cytosol]
   Genes: JX_bin_31_GM001051
   MetaNetX MNXR96334

8. Benzoate transport (diffusion)
   Benzoate [extracellular space] <-> Benzoate [cytosol]
   Genes: none (spontaneous)
   Rhea 32811, 32812; MetaNetX MNXR96370

9. Choline transport via proton symport
   Choline [extracellular space] + H+ [extracellular space] -> Choline [cytosol] + H+ [cytosol]
   Genes: JX_bin_31_GM000132
   Rhea 28843, 28844; MetaNetX MNXR96692

10. CO2 transporter via diffusion
   CO2 [extracellular space] <-> CO2 [cytosol]
   Genes: none (spontaneous)
   MetaNetX MNXR96810

11. Ethanolamine transport via diffusion  extracellular
   Ethanolamine [extracellular space] <-> Ethanolamine [cytosol]
   Rhea 32747, 32748; MetaNetX MNXR97974

12. Iron  II  transport
   Fe2+ [extracellular space] -> Fe2+ [cytosol]
   Genes: JX_bin_31_GM000292 or JX_bin_31_GM000342 or JX_bin_31_GM001499 or JX_bin_31_GM001574
   Rhea 28486, 28487; MetaNetX MNXR99505

13. Formate transport via diffusion
   Formate [cytosol] -> Formate [extracellular space]
   Genes: JX_bin_31_GM001153
   Rhea 29679, 29680; MetaNetX MNXR99620

14. Glycoaldehydye reversible transport
   Glycolaldehyde [extracellular space] <-> Glycolaldehyde [cytosol]
   MetaNetX MNXR100061

15. Glyceraldehyde facilitated diffusion
   D-Glyceraldehyde [extracellular space] <-> D-Glyceraldehyde [cytosol]
   Genes: JX_bin_31_GM001292
   MetaNetX MNXR100311

16. Glycerol transport via channel
   Glycerol [cytosol] <-> Glycerol [extracellular space]
   Genes: JX_bin_31_GM001058 or JX_bin_31_GM001292
   Rhea 29675, 29676; MetaNetX MNXR100343

17. Glycine reversible transport via proton symport
   Glycine [extracellular space] + H+ [extracellular space] -> Glycine [cytosol] + H+ [cytosol]
   Genes: JX_bin_31_GM000871
   Rhea 28899, 28900; MetaNetX MNXR100368

18. Glycine transport via sodium symport
   Glycine [extracellular space] + Sodium [extracellular space] -> Glycine [cytosol] + Sodium [cytosol]
   Genes: JX_bin_31_GM000871
   MetaNetX MNXR100351

19. Guanine transport
   Guanine [extracellular space] <-> Guanine [cytosol]
   Genes: JX_bin_31_GM001098
   MetaNetX MNXR100465

20. Guanine reversible transport via proton symport
   Guanine [extracellular space] + H+ [extracellular space] -> Guanine [cytosol] + H+ [cytosol]
   Genes: JX_bin_31_GM001219
   MetaNetX MNXR100466

21. H2O transport via diffusion
   H2O [extracellular space] <-> H2O [cytosol]
   Genes: none (spontaneous)
   Rhea 29667, 29668; MetaNetX MNXR98641

22. Hypoxanthine reversible transport via proton symport
   H+ [extracellular space] + Hypoxanthine [extracellular space] -> H+ [cytosol] + Hypoxanthine [cytosol]
   Genes: JX_bin_31_GM001219
   MetaNetX MNXR100748

23. Potassium reversible transport  via proton symport
   H+ [extracellular space] + Potassium [extracellular space] -> H+ [cytosol] + Potassium [cytosol]
   Genes: JX_bin_31_GM001429 or JX_bin_31_GM001430
   Rhea 28490, 28491; MetaNetX MNXR100951

24. Maltose transport in via proton symport
   H+ [extracellular space] + Maltose [extracellular space] -> H+ [cytosol] + Maltose [cytosol]
   MetaNetX MNXR101365

25. Sodium proton antiporter  HNA is 11
   H+ [extracellular space] + Sodium [cytosol] -> H+ [cytosol] + Sodium [extracellular space]
   Genes: JX_bin_31_GM001529
   Rhea 29419, 29420; MetaNetX MNXR101803

26. NMN permease
   NMN [extracellular space] -> NMN [cytosol]
   Rhea 28482, 28483; MetaNetX MNXR101972

27. L proline reversible transport via proton symport
   H+ [extracellular space] + L-Proline [extracellular space] -> H+ [cytosol] + L-Proline [cytosol]
   Genes: JX_bin_31_GM001407
   Rhea 28963, 28964; MetaNetX MNXR103211

28. Na+/Proline-L symporter
   Sodium [extracellular space] + L-Proline [extracellular space] -> Sodium [cytosol] + L-Proline [cytosol]
   Genes: JX_bin_31_GM001407
   Rhea 28967, 28968; MetaNetX MNXR103197

29. Putrescine/ornithine antiporter
   Ornithine [cytosol] + Putrescine [extracellular space] <-> Ornithine [extracellular space] + Putrescine [cytosol]
   Rhea 28827, 28828; MetaNetX MNXR103336

30. Thymine reversible transport via facilated diffusion
   Thymine [extracellular space] <-> Thymine [cytosol]
   Genes: JX_bin_31_GM001098
   MetaNetX MNXR104853

31. Uracil transport via facilated diffusion
   Uracil [extracellular space] <-> Uracil [cytosol]
   Genes: JX_bin_31_GM001098
   Rhea 27318, 27319; MetaNetX MNXR105147

Genes: JX_bin_31_GM000330, JX_bin_31_GM000520, JX_bin_31_GM000871, JX_bin_31_GM001051, JX_bin_31_GM000132, JX_bin_31_GM000292, JX_bin_31_GM000342, JX_bin_31_GM001499, JX_bin_31_GM001574, JX_bin_31_GM001153, JX_bin_31_GM001292, JX_bin_31_GM001058, JX_bin_31_GM001098, JX_bin_31_GM001219, JX_bin_31_GM001429, JX_bin_31_GM001430, JX_bin_31_GM001529, JX_bin_31_GM001407